Amino Acid Metabolism in an organism or community that the file does not name
Subsystem of MegaModel for ASV00041;seqs=738577;samples=964 from 1 members (ModelSEED/MicrobiomeNotebooks), a genome-scale metabolic model of an organism or community that the file does not name. It holds 3 reactions and 7 genes.
The model file names no subsystems; reactions are grouped by the subsystem or pathway that their identifiers have in BiGG, VMH, KEGG or MetaCyc, so a group may be only a fragment of its pathway.

reaction | equation | compartment | EC | gene rule | PMID
2-Acetolactate pyruvate-lyase (carboxylating) | (S)-2-Acetolactate + Thiamine diphosphate ⇌ Hydroxy ethyl Thiamin diphosphate + Pyruvate | cytosol | 2.2.1.6 | C8D73_RS03480 and (C8D73_RS10400 or C8D73_RS10630 or C8D73_RS03455) | -
Pyridoxine biosynthesis glutamine amidotransferase | Glyceraldehyde 3-phosphate + L-glutamine + D-ribulose 5-phosphate(2-) → Pyridoxal 5-phosphate + L-glutamate + 3 H2O + H+ + phosphate | cytosol | 2.4.2.- | C8D73_RS08280 or C8D73_RS08285 | -
ornithine transacetylase | N(2)-acetyl-L-ornithine + L-glutamate ⇌ N-acetyl-L-glutamate(2-) + Ornithine | cytosol | 2.3.1.35 | C8D73_RS07735 | -